Lactobacillus paracasei NRIC 1917 (Tjmoutinho/Lactobacillus): Pyrimidine metabolism
Organism: Lacticaseibacillus paracasei NRIC 1917
45 reactions and 37 genes.
The model file names no subsystems; reactions are grouped by the subsystem or pathway that their identifiers have in BiGG, VMH, KEGG or MetaCyc, so a group may be only a fragment of its pathway.

- ATP + CMP + H+ ⇌ ADP + CDP in the cytosol. ATP:CMP phosphotransferase (EC 2.7.4.14, 2.7.4.25), encoded by 1435039_._3_._peg_._1276.
- CDP + trdrd → H2O + dCDP + trdox in the cytosol. 2'-Deoxycytidine diphosphate:oxidized-thioredoxin 2'-oxidoreductase (EC 1.17.4.1), encoded by 1435039_._3_._peg_._1160 and 1435039_._3_._peg_._1161 and 1435039_._3_._peg_._2550.
- ATP + dCDP ⇌ ADP + dCTP in the cytosol. ATP:dCDP phosphotransferase (EC 2.7.4.6), encoded by 1435039_._3_._peg_._2541.
- 2 H2O + dCTP ⇌ PPi + NH3 + H+ + dUMP in the cytosol. dCTP aminohydrolase (dUMP-forming) (EC 3.5.4.30), encoded by 1435039_._3_._peg_._1203.
- ATP + Deoxyuridine ⇌ ADP + H+ + dUMP in the cytosol. ATP:deoxyuridine 5'-phosphotransferase (EC 2.7.1.21), encoded by 1435039_._3_._peg_._1608.
- ATP + H+ + dUMP ⇌ ADP + dUDP in the cytosol. ATP:dUMP phosphotransferase (EC 2.7.4.4, 2.7.4.9), encoded by 1435039_._3_._peg_._2325.
- ATP + dUDP ⇌ ADP + dUTP in the cytosol. ATP:dUDP phosphotransferase (EC 2.7.4.6), encoded by 1435039_._3_._peg_._2541.
- H2O + dUTP → PPi + 2 H+ + dUMP in the cytosol. dUTP nucleotidohydrolase (EC 3.6.1.19, 3.6.1.23), encoded by 1435039_._3_._peg_._2018 or 1435039_._3_._peg_._1813.
- 5-10-Methylenetetrahydrofolate + dUMP → dTMP + Dihydrofolate in the cytosol. 5,10-Methylenetetrahydrofolate:dUMP C-methyltransferase (EC 2.1.1.45), encoded by 1435039_._3_._peg_._1285.
- ATP + Thymidine ⇌ ADP + H+ + dTMP in the cytosol. ATP:thymidine 5'-phosphotransferase (EC 2.7.1.21), encoded by 1435039_._3_._peg_._1608.
- ATP + H+ + dTMP ⇌ ADP + dTDP in the cytosol. ATP:dTMP phosphotransferase (EC 2.7.4.12, 2.7.4.13, 2.7.4.9), encoded by 1435039_._3_._peg_._912.
- ATP + dTDP ⇌ ADP + TTP in the cytosol. ATP:dTDP phosphotransferase (EC 2.7.4.6), encoded by 1435039_._3_._peg_._2541.
- ATP + H+ + dCMP ⇌ ADP + dCDP in the cytosol. ATP:dCMP phosphotransferase (EC 2.7.4.14, 2.7.4.25), encoded by 1435039_._3_._peg_._1276.
- NADPH + H+ + trdox ⇌ NADP + trdrd in the cytosol. NADPH:oxidized-thioredoxin oxidoreductase (EC 1.6.4.5, 1.8.1.9), encoded by 1435039_._3_._peg_._1855 or 1435039_._3_._peg_._2489.
- CTP + trdrd → H2O + dCTP + trdox in the cytosol. 2'-Deoxyuridine 5'-triphosphate:oxydized-thioredoxin 2'-oxidoreductase (EC 1.17.4.2), encoded by 1435039_._3_._peg_._522.
- UTP + trdrd → H2O + dUTP + trdox in the cytosol. 2'-Deoxyuridine 5'-triphosphate:oxydized-thioredoxin 2'-oxidoreductase (EC 1.17.4.2), encoded by 1435039_._3_._peg_._522.
- UDP + trdrd → H2O + dUDP + trdox in the cytosol. 2'-Deoxyuridine 5'-diphosphate:oxidized-thioredoxin 2'-oxidoreductase (EC 1.17.4.1), encoded by 1435039_._3_._peg_._1160 and 1435039_._3_._peg_._1161 and 1435039_._3_._peg_._2550.
- ATP + CDP ⇌ ADP + CTP in the cytosol. ATP:CDP phosphotransferase (EC 2.7.4.6), encoded by 1435039_._3_._peg_._2541.
- ATP + NH3 + UTP ⇌ ADP + Phosphate + CTP + 2 H+ in the cytosol. UTP:ammonia ligase(ADP-forming) (EC 6.3.4.2), encoded by 1435039_._3_._peg_._690 or 1435039_._3_._peg_._311.
- H2O + H+ + dCMP → NH3 + dUMP in the cytosol. dCMP aminohydrolase (EC 3.5.4.12), encoded by 1435039_._3_._peg_._1174.
- H2O + S-Dihydroorotate ⇌ H+ + N-Carbamoyl-L-aspartate in the cytosol. (S)-Dihydroorotate amidohydrolase (EC 3.5.2.3), encoded by 1435039_._3_._peg_._1357.
- ITP + Cytidine ⇌ CMP + H+ + IDP in the cytosol. ITP:cytidine 5'-phosphotransferase (EC 2.7.1.48), encoded by 1435039_._3_._peg_._1276.
- ITP + Uridine ⇌ H+ + IDP + UMP in the cytosol. ITP:uridine 5'-phosphotransferase (EC 2.7.1.48), encoded by 1435039_._3_._peg_._2285.
- GTP + Uridine ⇌ GDP + H+ + UMP in the cytosol. GTP:uridine 5'-phosphotransferase (EC 2.7.1.48), encoded by 1435039_._3_._peg_._2285.
- ATP + H+ + UMP ⇌ ADP + UDP in the cytosol. ATP:UMP phosphotransferase (EC 2.7.4.14, 2.7.4.22, 2.7.4.4), encoded by 1435039_._3_._peg_._1905 or 1435039_._3_._peg_._2325.
- ATP + Uridine ⇌ ADP + H+ + UMP in the cytosol. ATP:uridine 5'-phosphotransferase (EC 2.7.1.48), encoded by 1435039_._3_._peg_._2285.
- GTP + Cytidine ⇌ GDP + CMP + H+ in the cytosol. GTP:cytidine 5'-phosphotransferase (EC 2.7.1.-, 2.7.1.48), encoded by 1435039_._3_._peg_._2285.
- H2O + 2',3'-Cyclic CMP → H+ + 3'-CMP in the cytosol. 2',3'-Cyclic CMP 3'-nucleotidohydrolase (EC 3.1.4.16), encoded by 1435039_._3_._peg_._1258.
- H2O + 2',3'-Cyclic UMP → H+ + 3'-UMP in the cytosol. 2',3'-Cyclic UMP 3'-nucleotidohydrolase (EC 3.1.4.16), encoded by 1435039_._3_._peg_._1258.
- H2O + 2 ATP + L-Glutamine + H2CO3 → 2 ADP + Phosphate + L-Glutamate + 2 H+ + Carbamoylphosphate in the cytosol. hydrogen-carbonate:L-glutamine amido-ligase (ADP-forming, carbamate-phosphorylating) (EC 6.3.5.5), encoded by 1435039_._3_._peg_._1355 and 1435039_._3_._peg_._1356.
- L-Aspartate + Carbamoylphosphate → Phosphate + H+ + N-Carbamoyl-L-aspartate in the cytosol. Carbamoyl-phosphate:L-aspartate carbamoyltransferase (EC 2.1.3.2), encoded by 1435039_._3_._peg_._1358.
- ATP + Cytidine ⇌ ADP + CMP + H+ in the cytosol. ATP:cytidine 5'-phosphotransferase (EC 2.7.1.-, 2.7.1.213, 2.7.1.48), encoded by 1435039_._3_._peg_._2285.
- H2O + H+ + Deoxycytidine → NH3 + Deoxyuridine in the cytosol. Deoxycytidine aminohydrolase (EC 3.5.4.14, 3.5.4.5), encoded by 1435039_._3_._peg_._1203 or 1435039_._3_._peg_._2315.
- Phosphate + Deoxyuridine ⇌ Uracil + deoxyribose-1-phosphate in the cytosol. deoxyuridine:orthophosphate 2-deoxy-D-ribosyltransferase (EC 2.4.2.1, 2.4.2.23, 2.4.2.3), encoded by 1435039_._3_._peg_._2854 or 1435039_._3_._peg_._968.
- Uracil + ribose-5-phosphate → H2O + Pseudouridine 5'-phosphate in the cytosol. uracil hydro-lyase (adding D-ribose 5-phosphate;pseudouridine-5'-phosphate-forming) (EC 3.2.-.-, 4.2.1.70), encoded by 1435039_._3_._peg_._1270 and 1435039_._3_._peg_._1361 and 1435039_._3_._peg_._1882.
- Uracil + PRPP → PPi + H+ + UMP in the cytosol. UMP:diphosphate phospho-alpha-D-ribosyltransferase (EC 2.4.2.9), encoded by 1435039_._3_._peg_._1360 and 1435039_._3_._peg_._1613.
- Phosphate + Uridine ⇌ Uracil + Ribose 1-phosphate in the cytosol. Uridine:phosphate alpha-D-ribosyltransferase (EC 2.4.2.2, 2.4.2.3), encoded by 1435039_._3_._peg_._968.
- Phosphate + Cytidine ⇌ Cytosine + Ribose 1-phosphate in the cytosol. Cytidine:orthophosphate alpha-D-ribosyltransferase (EC 2.4.2.2), encoded by 1435039_._3_._peg_._968.
- O2 + S-Dihydroorotate → H2O2 + Orotate in the cytosol. (S)-dihydroorotate:fumarate oxidoreductase (EC 1.3.3.1, 1.3.98.1), encoded by 1435039_._3_._peg_._2219.
- PRPP + Orotate → PPi + H+ + Orotidylic acid in the cytosol. Orotidine-5'-phosphate:diphosphate phospho-alpha-D-ribosyl-transferase (EC 2.4.2.10), encoded by 1435039_._3_._peg_._1352 or 1435039_._3_._peg_._2201.
- H+ + Orotidylic acid → CO2 + UMP in the cytosol. orotidine-5'-phosphate carboxy-lyase (UMP-forming) (EC 4.1.1.23), encoded by 1435039_._3_._peg_._1353.
- H2O + H+ + Cytidine → NH3 + Uridine in the cytosol. Cytidine aminohydrolase (EC 3.5.4.5), encoded by 1435039_._3_._peg_._1203 or 1435039_._3_._peg_._2315.
- ATP + UDP ⇌ ADP + UTP in the cytosol. ATP:UDP phosphotransferase (EC 2.7.4.6), encoded by 1435039_._3_._peg_._2541.
- H2O + ATP + L-Glutamine + UTP → ADP + Phosphate + L-Glutamate + CTP + 2 H+ in the cytosol. UTP:L-glutamine amido-ligase (ADP-forming) (EC 6.3.4.2), encoded by 1435039_._3_._peg_._690 or 1435039_._3_._peg_._311.
- UTP + Cytidine ⇌ UDP + CMP + H+ in the cytosol. UTP:cytidine 5'-phosphotransferase (EC 2.7.1.48), encoded by 1435039_._3_._peg_._2285.

Genes: 1435039_._3_._peg_._1276, 1435039_._3_._peg_._2541, 1435039_._3_._peg_._522, 1435039_._3_._peg_._1353, 1435039_._3_._peg_._1174, 1435039_._3_._peg_._1352, 1435039_._3_._peg_._2201, 1435039_._3_._peg_._1357, 1435039_._3_._peg_._2285, 1435039_._3_._peg_._1258, 1435039_._3_._peg_._1608, 1435039_._3_._peg_._1270, 1435039_._3_._peg_._1361, 1435039_._3_._peg_._1882, 1435039_._3_._peg_._1360, 1435039_._3_._peg_._1613, 1435039_._3_._peg_._690, 1435039_._3_._peg_._311, 1435039_._3_._peg_._1358, 1435039_._3_._peg_._1355, 1435039_._3_._peg_._1356, 1435039_._3_._peg_._1203, 1435039_._3_._peg_._968, 1435039_._3_._peg_._2325, 1435039_._3_._peg_._2315, 1435039_._3_._peg_._2219, 1435039_._3_._peg_._1160, 1435039_._3_._peg_._1161, 1435039_._3_._peg_._2550, 1435039_._3_._peg_._1905, 1435039_._3_._peg_._2854, 1435039_._3_._peg_._2018, 1435039_._3_._peg_._1813, 1435039_._3_._peg_._912, 1435039_._3_._peg_._1855, 1435039_._3_._peg_._2489, 1435039_._3_._peg_._1285